One subsystem of metabat1.59-curated (gzampieri/syntrophy), a genome-scale metabolic model of an organism or community that the file does not name: 4 reactions and 2 genes.
The model file names no subsystems; reactions are grouped by the subsystem or pathway that their identifiers have in BiGG, VMH, KEGG or MetaCyc, so a group may be only a fragment of its pathway.

1. L-Tryptophan:2-oxoglutarate aminotransferase, EC 2.6.1.1, 2.6.1.57, 2.6.1.27
   2-Oxoglutarate + L-Tryptophan <=> L-Glutamate + Indolepyruvate  (cytosol)
   Genes: metabat1_59__contig889_293

2. 5-Hydroxy-L-tryptophan:2-oxoglutarate aminotransferase, EC 2.6.1.1, 2.6.1.57, 2.6.1.27
   2-Oxoglutarate + 5-Hydroxy-L-tryptophan <=> L-Glutamate + 5-Hydroxyindolepyruvate  (cytosol)
   Genes: metabat1_59__contig889_293

3. Indole-3-acetaldehyde:NAD+ oxidoreductase, EC 1.2.1.3, 1.1.1.70
   H2O + NAD + Indoleacetaldehyde <=> 2 H+ + NADH + Indoleacetate  (cytosol)
   Genes: metabat1_59__contig889_1186

4. 5-Hydroxyindoleacetaldehyde:NAD+ oxidoreductase, EC 1.2.1.3, 1.1.1.70
   H2O + NAD + 5-Hydroxyindoleacetaldehyde <=> 2 H+ + NADH + 5-Hydroxyindoleacetate  (cytosol)
   Genes: metabat1_59__contig889_1186

Genes: metabat1_59__contig889_293, metabat1_59__contig889_1186

Subsystem: Tryptophan metabolism